Unassigned in Escherichia coli KTE156
Subsystem of AGORA2 Escherichia coli KTE156, a genome-scale metabolic model of Escherichia coli KTE156, version 2.01. It holds 5 reactions and 8 genes.

reaction | equation | compartment | EC | gene rule | PMID
r0318i: Propanoate:CoA ligase (AMP-forming) irreversible | ATP + H+ + Propionate -> Propinol adenylate + Diphosphate | cytosol | - | WP_000078239.1 or A31A_RS20785 | -
r0220: Propinol Adenylate:Coa Ligase (AMP-Forming) Ec:6.2.1.17 Ec:6.2.1.1 | Propinol adenylate + CoA <-> AMP + H+ + Propanoyl-CoA | cytosol | 6.2.1.17 | WP_000078239.1 or A31A_RS20785 | -
r0339: ATP:(R)-Glycerate 3-Phosphotransferase Ec:2.7.1.31 | ATP + D-glycerate -> 3-Phospho-D-glycerate + ADP + H+ | cytosol | 2.7.1.31 | (WP_001333621.1 or A31A_RS16840) or (A31A_RS11680 or A31A_RS07650 or WP_000789751.1) | -
r0422: Isocitrate:NADP+ Oxidoreductase (Decarboxylating) Ec:1.1.1.42 | Isocitrate + NADP+ <-> oxalatosuccinate(3-) + H+ + NADPH | cytosol | 1.1.1.42 | A31A_RS13860 | -
r0082: Oxalosuccinate:NADP+ Oxidoreductase (Decarboxylating) Ec:1.1.1.42 | oxalatosuccinate(3-) + H+ -> 2-Oxoglutarate + CO2 | cytosol | 1.1.1.42 | A31A_RS13860 | -